Pathway: Metabolic pathways - Listeria ivanovii subsp. ivanovii WSLC 3010 (part 3 of 6)
KEGG pathway lii01100
Organism: Listeria ivanovii subsp. ivanovii WSLC 3010 (Prokaryotes > Bacteria > Bacilli > Listeria)
The steps and any description are KEGG's general ones. This genome's genes are matched to them by orthology.

[Pyruvate oxidation, pyruvate => acetyl-CoA (module M00307, complete in this genome)]
Step 1: Pyruvate + Thiamin diphosphate => 2-(alpha-Hydroxyethyl)thiamine diphosphate. Pyruvate + Thiamin diphosphate <=> 2-(alpha-Hydroxyethyl)thiamine diphosphate + CO2 (R00014, EC 1.2.4.1, 2.2.1.6). Catalysed by pyruvate dehydrogenase E1 component subunit alpha: JL52_05310; pyruvate dehydrogenase E1 component subunit beta: JL52_05315; acetolactate synthase I/II/III large subunit: JL52_10340, JL52_10450; acetolactate synthase I/III small subunit: JL52_10345.
Step 2: 2-(alpha-Hydroxyethyl)thiamine diphosphate + Enzyme N6-(lipoyl)lysine <=> [Dihydrolipoyllysine-residue acetyltransferase] S-acetyldihydrolipoyllysine + Thiamin diphosphate (R03270, EC 1.2.4.1). Catalysed by pyruvate dehydrogenase E1 component subunit alpha: JL52_05310; pyruvate dehydrogenase E1 component subunit beta: JL52_05315.
Step 3: [Dihydrolipoyllysine-residue acetyltransferase] S-acetyldihydrolipoyllysine => Acetyl-CoA + Enzyme N6-(dihydrolipoyl)lysine. Acetyl-CoA + Enzyme N6-(dihydrolipoyl)lysine <=> CoA + [Dihydrolipoyllysine-residue acetyltransferase] S-acetyldihydrolipoyllysine (R02569, EC 2.3.1.12). Catalysed by pyruvate dehydrogenase E2 component (dihydrolipoyllysine-residue acetyltransferase): JL52_05320.
Alternative to steps 1-3: Pyruvate <=> Acetyl-CoA. Pyruvate + CoA + NAD+ <=> Acetyl-CoA + CO2 + NADH + H+ (R00209, EC 1.2.1.104). Catalysed by pyruvate dehydrogenase E1 component subunit alpha: JL52_05310; pyruvate dehydrogenase E1 component subunit beta: JL52_05315; dihydrolipoyl dehydrogenase: JL52_05325, JL52_06965; pyruvate dehydrogenase E2 component (dihydrolipoyllysine-residue acetyltransferase): JL52_05320. Alternatively: 2 Reduced ferredoxin + Acetyl-CoA + CO2 + 2 H+ <=> 2 Oxidized ferredoxin + Pyruvate + CoA (R01196, EC 1.2.7.1). Catalysed by pyruvate-ferredoxin/flavodoxin oxidoreductase: JL52_04130. Alternatively: Pyruvate + CoA + Oxidized flavodoxin <=> Acetyl-CoA + CO2 + Reduced flavodoxin (R10866, EC 1.2.8.1). Catalysed by pyruvate-ferredoxin/flavodoxin oxidoreductase: JL52_04130.
Step 4: Enzyme N6-(dihydrolipoyl)lysine <=> Enzyme N6-(lipoyl)lysine. Enzyme N6-(dihydrolipoyl)lysine + NAD+ <=> Enzyme N6-(lipoyl)lysine + NADH + H+ (R07618, EC 1.8.1.4). Catalysed by dihydrolipoyl dehydrogenase: JL52_05325, JL52_06965.

[C10-C20 isoprenoid biosynthesis, bacteria (module M00364, complete in this genome)]
Step 1: Dimethylallyl diphosphate + Isopentenyl diphosphate <=> Geranyl diphosphate. Dimethylallyl diphosphate + Isopentenyl diphosphate <=> Diphosphate + Geranyl diphosphate (R01658, EC 2.5.1.1). Catalysed by geranylgeranyl diphosphate synthase, type II: JL52_06925.
Step 2: Geranyl diphosphate + Isopentenyl diphosphate <=> trans,trans-Farnesyl diphosphate. Geranyl diphosphate + Isopentenyl diphosphate <=> Diphosphate + trans,trans-Farnesyl diphosphate (R02003, EC 2.5.1.10). Catalysed by geranylgeranyl diphosphate synthase, type II: JL52_06925.
Step 3: trans,trans-Farnesyl diphosphate + Isopentenyl diphosphate <=> Geranylgeranyl diphosphate. trans,trans-Farnesyl diphosphate + Isopentenyl diphosphate <=> Diphosphate + Geranylgeranyl diphosphate (R02061, EC 2.5.1.29). Catalysed by geranylgeranyl diphosphate synthase, type II: JL52_06925.

[Proline biosynthesis, glutamate => proline (module M00015, complete in this genome)]
Step 1: L-Glutamate <=> L-Glutamyl 5-phosphate. ATP + L-Glutamate <=> ADP + L-Glutamyl 5-phosphate (R00239, EC 2.7.2.11). Catalysed by glutamate 5-kinase: JL52_06420.
Step 2: L-Glutamyl 5-phosphate <=> L-Glutamate 5-semialdehyde. L-Glutamate 5-semialdehyde + Orthophosphate + NADP+ <=> L-Glutamyl 5-phosphate + NADPH + H+ (R03313, EC 1.2.1.41). Catalysed by glutamate-5-semialdehyde dehydrogenase: proA (JL52_06415).
Step 3: L-Glutamate 5-semialdehyde <=> (S)-1-Pyrroline-5-carboxylate. L-Glutamate 5-semialdehyde <=> (S)-1-Pyrroline-5-carboxylate + H2O (R03314). Non-enzymatic.
Step 4: (S)-1-Pyrroline-5-carboxylate <=> L-Proline. L-Proline + NADP+ <=> (S)-1-Pyrroline-5-carboxylate + NADPH + H+ (R01251, EC 1.5.1.2). Catalysed by pyrroline-5-carboxylate reductase: JL52_01980, JL52_07045.

[UDP-Glc biosynthesis, Glc => UDP-Glc (module M00549, complete in this genome)]
Step 1: alpha-D-Glucose <=> alpha-D-Glucose 6-phosphate. Reaction R01786 (JL52_02475, JL52_06805), as in step 1 of module M00001.
Step 2: alpha-D-Glucose 6-phosphate <=> D-Glucose 1-phosphate. D-Glucose 1-phosphate <=> alpha-D-Glucose 6-phosphate (R00959, EC 5.4.2.2). Catalysed by phosphoglucomutase: JL52_12570.
Step 3: D-Glucose 1-phosphate <=> UDP-glucose. UTP + D-Glucose 1-phosphate <=> Diphosphate + UDP-glucose (R00289, EC 2.7.7.9). Catalysed by UTP--glucose-1-phosphate uridylyltransferase: JL52_05450.

[Arginine biosynthesis, ornithine => arginine (module M00844, complete in this genome)]
Step 1: Carbamoyl phosphate + L-Ornithine <=> L-Citrulline. Carbamoyl phosphate + L-Ornithine <=> Orthophosphate + L-Citrulline (R01398, EC 2.1.3.3). Catalysed by ornithine carbamoyltransferase: JL52_08085.
Step 2: L-Citrulline + L-Aspartate <=> N-(L-Arginino)succinate. ATP + L-Citrulline + L-Aspartate <=> AMP + Diphosphate + N-(L-Arginino)succinate (R01954, EC 6.3.4.5). Catalysed by argininosuccinate synthase: JL52_10900.
Step 3: N-(L-Arginino)succinate <=> L-Arginine + Fumarate. N-(L-Arginino)succinate <=> Fumarate + L-Arginine (R01086, EC 4.3.2.1). Catalysed by argininosuccinate lyase: JL52_10905.

[Cysteine biosynthesis, serine => cysteine (module M00021, complete in this genome)]
Step 1: L-Serine <=> O-Acetyl-L-serine. L-Serine + Acetyl-CoA <=> O-Acetyl-L-serine + CoA (R00586, EC 2.3.1.30). Catalysed by serine O-acetyltransferase: JL52_01420.
Step 2: O-Acetyl-L-serine + Hydrogen sulfide <=> L-Cysteine. O-Acetyl-L-serine + Hydrogen sulfide <=> L-Cysteine + Acetate (R00897, EC 2.5.1.47). Catalysed by cysteine synthase: JL52_01235.

[Phosphate acetyltransferase-acetate kinase pathway, acetyl-CoA => acetate (module M00579, complete in this genome)]
Step 1: Acetyl-CoA <=> Acetyl phosphate. Acetyl-CoA + Orthophosphate <=> CoA + Acetyl phosphate (R00230, EC 2.3.1.8). Catalysed by phosphate acetyltransferase: eutD (JL52_10985); putative phosphotransacetylase: JL52_05905.
Step 2: Acetyl phosphate <=> Acetate. ATP + Acetate <=> ADP + Acetyl phosphate (R00315, EC 2.7.2.1). Catalysed by acetate kinase: JL52_05835, JL52_08055.

[Reductive pentose phosphate cycle (Calvin cycle) (module M00165, partly present)]
Step 1: CO2 + D-Ribulose 1,5-bisphosphate <=> 3-Phospho-D-glycerate. Reaction R00024. No gene is listed for this step.
Step 2: 3-Phospho-D-glycerate <=> 3-Phospho-D-glyceroyl phosphate. Reaction R01512 (JL52_12475), as in step 7 of module M00001.
Step 3: 3-Phospho-D-glyceroyl phosphate <=> D-Glyceraldehyde 3-phosphate. Reaction R01061 (JL52_12480), as in step 6 of module M00001.
Step 4: D-Glyceraldehyde 3-phosphate <=> Glycerone phosphate. Reaction R01015 (tpiA), as in step 5 of module M00001.
Step 5: D-Glyceraldehyde 3-phosphate + Glycerone phosphate <=> D-Fructose 1,6-bisphosphate. Reaction R01068 (JL52_01800, JL52_11175, JL52_11180), as in step 4 of module M00001.
Step 6: D-Fructose 1,6-bisphosphate <=> D-Fructose 6-phosphate. D-Fructose 1,6-bisphosphate + H2O <=> D-Fructose 6-phosphate + Orthophosphate (R00762, EC 3.1.3.11). Catalysed by fructose-1,6-bisphosphatase III: JL52_04135.
Step 7: D-Fructose 6-phosphate + D-Glyceraldehyde 3-phosphate <=> D-Erythrose 4-phosphate + D-Xylulose 5-phosphate. Reaction R01067 (JL52_05210, JL52_05215, JL52_06635, JL52_13605), as in step 8 of module M00004.
Step 8: D-Erythrose 4-phosphate + Glycerone phosphate <=> Sedoheptulose 1,7-bisphosphate. Sedoheptulose 1,7-bisphosphate <=> Glycerone phosphate + D-Erythrose 4-phosphate (R01829, EC 4.1.2.13). Catalysed by fructose-bisphosphate aldolase, class II: JL52_01800, JL52_11175, JL52_11180.
Step 9: From the product of step 7: D-Erythrose 4-phosphate + D-Fructose 6-phosphate <=> Sedoheptulose 7-phosphate + D-Glyceraldehyde 3-phosphate. Reaction R08575 (JL52_14180), as in step 7 of module M00004.
Step 10: From the product of step 8: Sedoheptulose 1,7-bisphosphate <=> Sedoheptulose 7-phosphate. Reaction R01845. No gene is listed for this step.
Step 11: Sedoheptulose 7-phosphate + D-Glyceraldehyde 3-phosphate <=> D-Ribose 5-phosphate + D-Xylulose 5-phosphate. Reaction R01641 (JL52_05210, JL52_05215, JL52_06635, JL52_13605), as in step 6 of module M00004.
Step 12: D-Ribose 5-phosphate <=> D-Ribulose 5-phosphate. Reaction R01056 (JL52_04935, JL52_02345, JL52_03665, JL52_13615, JL52_13675), as in step 5 of module M00004.
Step 13: From the product of step 11: D-Xylulose 5-phosphate <=> D-Ribulose 5-phosphate. Reaction R01529 (JL52_02350, JL52_02380, JL52_03660, JL52_09480, JL52_13600, JL52_13610), as in step 4 of module M00004.
Step 14: D-Ribulose 5-phosphate <=> D-Ribulose 1,5-bisphosphate. Reaction R01523. No gene is listed for this step.

[Heme biosynthesis, plants and bacteria, glutamate => heme (module M00121, partly present)]
Step 1: L-Glutamate <=> L-Glutamyl-tRNA(Glu). tRNA(Glu) + L-Glutamate + ATP <=> L-Glutamyl-tRNA(Glu) + Diphosphate + AMP (R05578, EC 6.1.1.24). Catalysed by nondiscriminating glutamyl-tRNA synthetase: JL52_01375.
Step 2: L-Glutamyl-tRNA(Glu) <=> (S)-4-Amino-5-oxopentanoate. Reaction R04109 (JL52_07930), as in step 1 of module M00926.
Step 3: (S)-4-Amino-5-oxopentanoate <=> 5-Aminolevulinate. Reaction R02272 (JL52_07910, JL52_08795), as in step 2 of module M00926.
Step 4: 5-Aminolevulinate <=> Porphobilinogen. Reaction R00036 (JL52_07915), as in step 3 of module M00926.
Step 5: Porphobilinogen <=> Hydroxymethylbilane. Reaction R00084 (JL52_07925), as in step 4 of module M00926.
Step 6: Hydroxymethylbilane <=> Uroporphyrinogen III. Reaction R03165 (JL52_07920, JL52_05995), as in step 5 of module M00926.
Step 7: Uroporphyrinogen III <=> Coproporphyrinogen III. Reaction R03197 (JL52_11545), as in step 6 of module M00926.
Step 8: Coproporphyrinogen III <=> Protoporphyrinogen IX. Coproporphyrinogen III + 2 S-Adenosyl-L-methionine <=> Protoporphyrinogen IX + 2 CO2 + 2 L-Methionine + 2 5'-Deoxyadenosine (R06895, EC 1.3.98.3). Catalysed by oxygen-independent coproporphyrinogen III oxidase: JL52_07525.
Step 9: Protoporphyrinogen IX <=> Protoporphyrin. Protoporphyrinogen IX + 3 Oxygen <=> Protoporphyrin + 3 Hydrogen peroxide (R03222, EC 1.3.3.4). Catalysed by protoporphyrinogen/coproporphyrinogen III oxidase: JL52_04425.
Step 10: Protoporphyrin <=> Heme. Protoporphyrin + Fe2+ <=> Heme + 2 H+ (R00310, EC 4.98.1.1). Catalysed by protoporphyrin/coproporphyrin ferrochelatase: JL52_11540.

[Lysine biosynthesis, succinyl-DAP pathway, aspartate => lysine (module M00016, partly present)]
Step 1: L-Aspartate <=> 4-Phospho-L-aspartate. Reaction R00480 (JL52_06200, JL52_07335, JL52_12080), as in step 1 of module M00525.
Step 2: 4-Phospho-L-aspartate <=> L-Aspartate 4-semialdehyde. Reaction R02291 (JL52_07340), as in step 2 of module M00525.
Step 3: L-Aspartate 4-semialdehyde <=> (2S,4S)-4-Hydroxy-2,3,4,5-tetrahydrodipicolinate. Reaction R10147 (JL52_07330), as in step 3 of module M00525.
Step 4: (2S,4S)-4-Hydroxy-2,3,4,5-tetrahydrodipicolinate <=> 2,3,4,5-Tetrahydrodipicolinate. Reaction R04198 (JL52_09950), as in step 4 of module M00525. Alternatively: Reaction R04199 (JL52_09950), as in step 4 of module M00525.
Step 5: 2,3,4,5-Tetrahydrodipicolinate <=> N-Succinyl-2-L-amino-6-oxoheptanedioate. Reaction R04365. No gene is listed for this step.
Step 6: N-Succinyl-2-L-amino-6-oxoheptanedioate <=> N-Succinyl-LL-2,6-diaminoheptanedioate. N-Succinyl-LL-2,6-diaminoheptanedioate + 2-Oxoglutarate <=> N-Succinyl-2-L-amino-6-oxoheptanedioate + L-Glutamate (R04475, EC 2.6.1.17). Catalysed by acetylornithine/N-succinyldiaminopimelate aminotransferase: argD.
Step 7: N-Succinyl-LL-2,6-diaminoheptanedioate <=> LL-2,6-Diaminoheptanedioate. N-Succinyl-LL-2,6-diaminoheptanedioate + H2O <=> Succinate + LL-2,6-Diaminoheptanedioate (R02734, EC 3.5.1.18). Catalysed by succinyl-diaminopimelate desuccinylase: JL52_01550, JL52_08305.
Step 8: LL-2,6-Diaminoheptanedioate <=> meso-2,6-Diaminoheptanedioate. Reaction R02735 (JL52_10510), as in step 8 of module M00525.
Step 9: meso-2,6-Diaminoheptanedioate <=> L-Lysine. Reaction R00451 (JL52_10175), as in step 9 of module M00525.

[Cobalamin biosynthesis, cobyrinate a,c-diamide => cobalamin (module M00122, partly present)]
Step 1: Cob(II)yrinate a,c diamide <=> Adenosyl cobyrinate a,c diamide. 2 ATP + 2 Cob(II)yrinate a,c diamide + [Reduced NADPH---hemoprotein reductase] <=> 2 Triphosphate + 2 Adenosyl cobyrinate a,c diamide + [Oxidized NADPH---hemoprotein reductase] (R12184, EC 2.5.1.17). Catalysed by cob(I)alamin adenosyltransferase: JL52_06035.
Step 2: Adenosyl cobyrinate a,c diamide <=> Adenosyl cobyrinate hexaamide. Adenosyl cobyrinate a,c diamide + 4 L-Glutamine + 4 ATP + 4 H2O <=> Adenosyl cobyrinate hexaamide + 4 L-Glutamate + 4 Orthophosphate + 4 ADP (R05225, EC 6.3.5.10). Catalysed by adenosylcobyric acid synthase: JL52_06030.
Step 3: Adenosyl cobyrinate hexaamide <=> Adenosyl cobinamide. ATP + Adenosyl cobyrinate hexaamide + (R)-1-Aminopropan-2-ol <=> ADP + Orthophosphate + Adenosyl cobinamide (R07302, EC 6.3.1.10). Catalysed by adenosylcobinamide-phosphate synthase: JL52_05950.
Step 4: Adenosyl cobinamide <=> Adenosyl cobinamide phosphate. Adenosyl cobinamide + ATP <=> Adenosyl cobinamide phosphate + ADP (R05221, EC 2.7.1.156). Catalysed by adenosylcobinamide kinase / adenosylcobinamide-phosphate guanylyltransferase: JL52_05725. Alternatively: Adenosyl cobinamide + GTP <=> Adenosyl cobinamide phosphate + GDP (R06558, EC 2.7.1.156). Catalysed by adenosylcobinamide kinase / adenosylcobinamide-phosphate guanylyltransferase: JL52_05725.
Alternative to steps 3-4: Adenosyl cobyrinate hexaamide <=> Adenosyl cobinamide phosphate. Adenosyl cobyrinate hexaamide + D-1-Aminopropan-2-ol O-phosphate + ATP <=> Adenosyl cobinamide phosphate + ADP + Orthophosphate (R06529, EC 6.3.1.10). Catalysed by adenosylcobinamide-phosphate synthase: JL52_05950.
Step 5: Adenosyl cobinamide phosphate <=> Adenosine-GDP-cobinamide. Adenosyl cobinamide phosphate + GTP <=> Adenosine-GDP-cobinamide + Diphosphate (R05222, EC 2.7.7.62). Catalysed by adenosylcobinamide kinase / adenosylcobinamide-phosphate guanylyltransferase: JL52_05725.
Step 6: New starting compound: Dimethylbenzimidazole <=> N1-(5-Phospho-alpha-D-ribosyl)-5,6-dimethylbenzimidazole. Reaction R04148. No gene is listed for this step.
Step 7: N1-(5-Phospho-alpha-D-ribosyl)-5,6-dimethylbenzimidazole <=> alpha-Ribazole. N1-(5-Phospho-alpha-D-ribosyl)-5,6-dimethylbenzimidazole + H2O <=> alpha-Ribazole + Orthophosphate (R04594, EC 3.1.3.73). Catalysed by alpha-ribazole phosphatase: JL52_05735.
Step 8: Adenosine-GDP-cobinamide + alpha-Ribazole <=> Cobamide coenzyme. Cobamide coenzyme + GMP <=> Adenosine-GDP-cobinamide + alpha-Ribazole (R05223, EC 2.7.8.26). Catalysed by adenosylcobinamide-GDP ribazoletransferase: JL52_05730.

[Reductive citrate cycle (Arnon-Buchanan cycle) (module M00173, partly present)]
Step 1: Acetyl-CoA <=> Pyruvate. Reaction R01196 (JL52_04130), as in the alternative to steps 1-3 of module M00307. Alternatively: Reaction R10866 (JL52_04130), as in the alternative to steps 1-3 of module M00307.
Step 2: Pyruvate <=> Phosphoenolpyruvate. ATP + Pyruvate + Orthophosphate <=> AMP + Phosphoenolpyruvate + Diphosphate (R00206, EC 2.7.9.1). Catalysed by pyruvate, orthophosphate dikinase: JL52_09725.
Step 3: Phosphoenolpyruvate <=> Oxaloacetate. Reaction R00345. No gene is listed for this step.
Alternative to steps 2-3: Pyruvate <=> Oxaloacetate. ATP + Pyruvate + HCO3- <=> ADP + Orthophosphate + Oxaloacetate (R00344, EC 6.4.1.1). Catalysed by pyruvate carboxylase: JL52_05410.
Step 4: Oxaloacetate <=> (S)-Malate. Reaction R00342. No gene is listed for this step.
Step 5: (S)-Malate <=> Fumarate. (S)-Malate <=> Fumarate + H2O (R01082, EC 4.2.1.2). Catalysed by fumarate hydratase, class II: JL52_11610.
Step 6: Fumarate <=> Succinate. Reaction R02164 or R00402. No gene is listed for this step.
Step 7: Succinate <=> Succinyl-CoA. Reaction R00405. No gene is listed for this step.
Step 8: Succinyl-CoA <=> 2-Oxoglutarate. Reaction R01197. No gene is listed for this step.
Step 9: 2-Oxoglutarate <=> Isocitrate. Reaction R00267 (JL52_07975), as in step 3 of module M00010.
Step 10: Isocitrate <=> cis-Aconitate. Reaction R01900 (JL52_08410), as in step 2 of module M00010.
Step 11: cis-Aconitate <=> Citrate. Reaction R01325 (JL52_08410), as in step 2 of module M00010.
Step 12: Citrate <=> (3S)-Citryl-CoA. Reaction R01322. No gene is listed for this step.
Step 13: (3S)-Citryl-CoA <=> Oxaloacetate + Acetyl-CoA. Reaction R00354. No gene is listed for this step.

[Pimeloyl-ACP biosynthesis, BioC-BioH pathway, malonyl-ACP => pimeloyl-ACP (module M00572, partly present)]
Step 1: Malonyl-[acyl-carrier protein] <=> Malonyl-[acp] methyl ester. Reaction R09543. No gene is listed for this step.
Step 2: Malonyl-[acp] methyl ester <=> 3-Ketoglutaryl-[acp] methyl ester. Malonyl-[acp] methyl ester + Malonyl-[acyl-carrier protein] <=> 3-Ketoglutaryl-[acp] methyl ester + CO2 + Acyl-carrier protein (R10115, EC 2.3.1.179). Catalysed by 3-oxoacyl-[acyl-carrier-protein] synthase II: JL52_11490.
Step 3: 3-Ketoglutaryl-[acp] methyl ester <=> 3-Hydroxyglutaryl-[acp] methyl ester. 3-Ketoglutaryl-[acp] methyl ester + NADPH + H+ <=> 3-Hydroxyglutaryl-[acp] methyl ester + NADP+ (R10116, EC 1.1.1.100). Catalysed by 3-oxoacyl-[acyl-carrier protein] reductase: JL52_02080, fabG, JL52_09425.
Step 4: 3-Hydroxyglutaryl-[acp] methyl ester <=> Enoylglutaryl-[acp] methyl ester. 3-Hydroxyglutaryl-[acp] methyl ester <=> Enoylglutaryl-[acp] methyl ester + H2O (R10117, EC 4.2.1.59). Catalysed by 3-hydroxyacyl-[acyl-carrier-protein] dehydratase: JL52_12835.
Step 5: Enoylglutaryl-[acp] methyl ester <=> Glutaryl-[acp] methyl ester. Enoylglutaryl-[acp] methyl ester + NADPH + H+ <=> Glutaryl-[acp] methyl ester + NADP+ (R10118, EC 1.3.1.10). Catalysed by enoyl-[acyl-carrier protein] reductase I: JL52_04905.
Step 6: Glutaryl-[acp] methyl ester <=> 3-Ketopimeloyl-[acp] methyl ester. Glutaryl-[acp] methyl ester + Malonyl-[acyl-carrier protein] <=> 3-Ketopimeloyl-[acp] methyl ester + CO2 + Acyl-carrier protein (R10119, EC 2.3.1.179). Catalysed by 3-oxoacyl-[acyl-carrier-protein] synthase II: JL52_11490.
Step 7: 3-Ketopimeloyl-[acp] methyl ester <=> 3-Hydroxypimeloyl-[acp] methyl ester. 3-Ketopimeloyl-[acp] methyl ester + NADPH + H+ <=> 3-Hydroxypimeloyl-[acp] methyl ester + NADP+ (R10120, EC 1.1.1.100). Catalysed by 3-oxoacyl-[acyl-carrier protein] reductase: JL52_02080, fabG, JL52_09425.
Step 8: 3-Hydroxypimeloyl-[acp] methyl ester <=> Enoylpimeloyl-[acp] methyl ester. 3-Hydroxypimeloyl-[acp] methyl ester <=> Enoylpimeloyl-[acp] methyl ester + H2O (R10121, EC 4.2.1.59). Catalysed by 3-hydroxyacyl-[acyl-carrier-protein] dehydratase: JL52_12835.
Step 9: Enoylpimeloyl-[acp] methyl ester <=> Pimeloyl-[acyl-carrier protein] methyl ester. Enoylpimeloyl-[acp] methyl ester + NADPH + H+ <=> Pimeloyl-[acyl-carrier protein] methyl ester + NADP+ (R10122, EC 1.3.1.10). Catalysed by enoyl-[acyl-carrier protein] reductase I: JL52_04905.
Step 10: Pimeloyl-[acyl-carrier protein] methyl ester <=> Pimeloyl-[acyl-carrier protein]. Reaction R09725. No gene is listed for this step.

[Cobalamin biosynthesis, aerobic, uroporphyrinogen III => precorrin 2 => cobyrinate a,c-diamide (module M00925, partly present)]
Step 1: Uroporphyrinogen III <=> Precorrin 2. Reaction R03194 (JL52_05995), as in step 1 of module M00924.
Step 2: Precorrin 2 <=> Precorrin 3A. S-Adenosyl-L-methionine + Precorrin 2 <=> S-Adenosyl-L-homocysteine + Precorrin 3A + H+ (R03948, EC 2.1.1.130). Catalysed by precorrin-2/cobalt-factor-2 C20-methyltransferase: JL52_06005.
Step 3: Precorrin 3A <=> Precorrin 3B. Reaction R05217. No gene is listed for this step.
Step 4: Precorrin 3B <=> Precorrin 4. S-Adenosyl-L-methionine + Precorrin 3B <=> S-Adenosyl-L-homocysteine + Precorrin 4 (R05180, EC 2.1.1.131). Catalysed by precorrin-3B C17-methyltransferase / cobalt-factor III methyltransferase: cbiH.
Step 5: Precorrin 4 <=> Precorrin 5. S-Adenosyl-L-methionine + Precorrin 4 <=> S-Adenosyl-L-homocysteine + Precorrin 5 (R05181, EC 2.1.1.133). Catalysed by precorrin-4/cobalt-precorrin-4 C11-methyltransferase: cbiF.
Step 6: Precorrin 5 <=> Precorrin 6X. Reaction R05219. No gene is listed for this step.
Step 7: Precorrin 6X <=> Precorrin 6Y. Precorrin 6Y + NADP+ <=> Precorrin 6X + NADPH + H+ (R05150, EC 1.3.1.54). Catalysed by precorrin-6A/cobalt-precorrin-6A reductase: JL52_05990.
Step 8: Precorrin 6Y <=> Precorrin 8X. Reaction R05149. No gene is listed for this step.
Step 9: Precorrin 8X <=> Hydrogenobyrinate (R05177, EC 5.4.99.61). Catalysed by precorrin-8X/cobalt-precorrin-8 methylmutase: cbiC.
Step 10: Hydrogenobyrinate <=> Hydrogenobyrinate a,c diamide. Hydrogenobyrinate + 2 L-Glutamine + 2 ATP + 2 H2O <=> Hydrogenobyrinate a,c diamide + 2 Orthophosphate + 2 L-Glutamate + 2 ADP (R05224, EC 6.3.5.9). Catalysed by cobyrinic acid a,c-diamide synthase: JL52_05945.
Step 11: Hydrogenobyrinate a,c diamide <=> Cob(II)yrinate a,c diamide. Reaction R05227. No gene is listed for this step.

[De novo pyrimidine biosynthesis, glutamine (+ PRPP) => UMP (module M00051, partly present)]
Step 1: L-Glutamine <=> Carbamoyl phosphate. 2 ATP + L-Glutamine + HCO3- + H2O <=> 2 ADP + Orthophosphate + L-Glutamate + Carbamoyl phosphate (R00575, EC 6.3.5.5). Catalysed by carbamoyl-phosphate synthase large subunit: JL52_09565; carbamoyl-phosphate synthase small subunit: JL52_09570.
Step 2: Carbamoyl phosphate <=> N-Carbamoyl-L-aspartate. Carbamoyl phosphate + L-Aspartate <=> Orthophosphate + N-Carbamoyl-L-aspartate (R01397, EC 2.1.3.2). Catalysed by aspartate carbamoyltransferase catalytic subunit: JL52_09580.
Step 3: N-Carbamoyl-L-aspartate <=> (S)-Dihydroorotate. (S)-Dihydroorotate + H2O <=> N-Carbamoyl-L-aspartate (R01993, EC 3.5.2.3). Catalysed by dihydroorotase: JL52_09575.
Step 4: (S)-Dihydroorotate <=> Orotate. (S)-Dihydroorotate + NAD+ <=> Orotate + H+ + NADH (R01869, EC 1.3.1.14). Catalysed by dihydroorotate dehydrogenase electron transfer subunit: JL52_09560; dihydroorotate dehydrogenase (NAD+) catalytic subunit: JL52_09555.
Step 5: Orotate + 5-Phospho-alpha-D-ribose 1-diphosphate <=> Orotidine 5'-phosphate. Orotidine 5'-phosphate + Diphosphate <=> Orotate + 5-Phospho-alpha-D-ribose 1-diphosphate (R01870, EC 2.4.2.10). Catalysed by orotate phosphoribosyltransferase: JL52_09545.
Step 6: Orotidine 5'-phosphate <=> UMP. Orotidine 5'-phosphate <=> UMP + CO2 (R00965, EC 4.1.1.23). Catalysed by orotidine-5'-phosphate decarboxylase: JL52_09550.

[C5 isoprenoid biosynthesis, mevalonate pathway (module M00095, partly present)]
Step 1: Acetyl-CoA <=> Acetoacetyl-CoA. 2 Acetyl-CoA <=> CoA + Acetoacetyl-CoA (R00238, EC 2.3.1.9). Catalysed by acetyl-CoA C-acetyltransferase: JL52_07225.
Step 2: Acetoacetyl-CoA + Acetyl-CoA <=> (S)-3-Hydroxy-3-methylglutaryl-CoA. (S)-3-Hydroxy-3-methylglutaryl-CoA + CoA <=> Acetyl-CoA + H2O + Acetoacetyl-CoA (R01978, EC 2.3.3.10). Catalysed by hydroxymethylglutaryl-CoA synthase: JL52_07230.
Step 3: (S)-3-Hydroxy-3-methylglutaryl-CoA <=> (R)-Mevalonate. Reaction R02082. No gene is listed for this step.
Step 4: (R)-Mevalonate <=> (R)-5-Phosphomevalonate. ATP + (R)-Mevalonate <=> ADP + (R)-5-Phosphomevalonate (R02245, EC 2.7.1.36). Catalysed by mevalonate kinase: JL52_00300.
Step 5: (R)-5-Phosphomevalonate <=> (R)-5-Diphosphomevalonate. ATP + (R)-5-Phosphomevalonate <=> ADP + (R)-5-Diphosphomevalonate (R03245, EC 2.7.4.2). Catalysed by phosphomevalonate kinase: JL52_00310.
Step 6: (R)-5-Diphosphomevalonate <=> Isopentenyl diphosphate. ATP + (R)-5-Diphosphomevalonate <=> ADP + Orthophosphate + Isopentenyl diphosphate + CO2 (R01121, EC 4.1.1.33). Catalysed by diphosphomevalonate decarboxylase: JL52_00305.
Step 7: Isopentenyl diphosphate <=> Dimethylallyl diphosphate (R01123, EC 5.3.3.2). Catalysed by isopentenyl-diphosphate Delta-isomerase: JL52_07025.

[C5 isoprenoid biosynthesis, non-mevalonate pathway (module M00096, partly present)]
Step 1: D-Glyceraldehyde 3-phosphate + Pyruvate <=> 1-Deoxy-D-xylulose 5-phosphate. Pyruvate + D-Glyceraldehyde 3-phosphate <=> 1-Deoxy-D-xylulose 5-phosphate + CO2 (R05636, EC 2.2.1.7). Catalysed by 1-deoxy-D-xylulose-5-phosphate synthase: JL52_06935.
Step 2: 1-Deoxy-D-xylulose 5-phosphate <=> 2-C-Methyl-D-erythritol 4-phosphate. 2-C-Methyl-D-erythritol 4-phosphate + NADP+ <=> 1-Deoxy-D-xylulose 5-phosphate + NADPH + H+ (R05688, EC 1.1.1.267). Catalysed by 1-deoxy-D-xylulose-5-phosphate reductoisomerase: JL52_06695.
Step 3: 2-C-Methyl-D-erythritol 4-phosphate <=> 4-(Cytidine 5'-diphospho)-2-C-methyl-D-erythritol. 2-C-Methyl-D-erythritol 4-phosphate + CTP <=> 4-(Cytidine 5'-diphospho)-2-C-methyl-D-erythritol + Diphosphate (R05633, EC 2.7.7.60). Catalysed by 2-C-methyl-D-erythritol 4-phosphate cytidylyltransferase: JL52_01370.
Step 4: 4-(Cytidine 5'-diphospho)-2-C-methyl-D-erythritol <=> 2-Phospho-4-(cytidine 5'-diphospho)-2-C-methyl-D-erythritol. 4-(Cytidine 5'-diphospho)-2-C-methyl-D-erythritol + ATP <=> 2-Phospho-4-(cytidine 5'-diphospho)-2-C-methyl-D-erythritol + ADP (R05634, EC 2.7.1.148). Catalysed by 4-diphosphocytidyl-2-C-methyl-D-erythritol kinase: ipk (JL52_01065).
Step 5: 2-Phospho-4-(cytidine 5'-diphospho)-2-C-methyl-D-erythritol <=> 2-C-Methyl-D-erythritol 2,4-cyclodiphosphate. Reaction R05637. No gene is listed for this step.
Step 6: 2-C-Methyl-D-erythritol 2,4-cyclodiphosphate <=> 1-Hydroxy-2-methyl-2-butenyl 4-diphosphate. Reaction R08689 or R10859. No gene is listed for this step.
Step 7: 1-Hydroxy-2-methyl-2-butenyl 4-diphosphate <=> Isopentenyl diphosphate. Reaction R05884. No gene is listed for this step.
Step 8: Isopentenyl diphosphate <=> Dimethylallyl diphosphate. Reaction R01123 (JL52_07025), as in step 7 of module M00095.

[Adenine ribonucleotide degradation, AMP => Urate (module M00958, partly present)]
Step 1: AMP <=> IMP. Reaction R00181. No gene is listed for this step.
Step 2: IMP <=> Inosine. IMP + H2O <=> Inosine + Orthophosphate (R01126, EC 3.1.3.5). Catalysed by 5'-nucleotidase: JL52_00820.
Step 3: From the substrate of step 1: AMP <=> Adenosine. AMP + H2O <=> Adenosine + Orthophosphate (R00183, EC 3.1.3.5). Catalysed by 5'-nucleotidase: JL52_00820.
Step 4: Adenosine <=> Inosine. Adenosine + H2O <=> Inosine + Ammonia (R01560, EC 3.5.4.4). Catalysed by adenosine deaminase: JL52_00010, JL52_03760.
Step 5: Inosine <=> Hypoxanthine. Inosine + Orthophosphate <=> Hypoxanthine + alpha-D-Ribose 1-phosphate (R01863, EC 2.4.2.1). Catalysed by purine-nucleoside phosphorylase: JL52_00005, JL52_10180; purine-nucleoside phosphorylase: JL52_09670.
Step 6: Hypoxanthine <=> Xanthine. Reaction R01768 or R01769. No gene is listed for this step.
Step 7: Xanthine <=> Urate. Reaction R02103 or R02107. No gene is listed for this step.

[Phenylalanine biosynthesis, chorismate => phenylpyruvate => phenylalanine (module M00024, partly present)]
Step 1: Chorismate <=> Prephenate (R01715, EC 5.4.99.5). Catalysed by chorismate mutase: JL52_10045; 3-deoxy-7-phosphoheptulonate synthase / chorismate mutase: JL52_08155.
Step 2: Prephenate <=> Phenylpyruvate. Prephenate <=> Phenylpyruvate + H2O + CO2 (R01373, EC 4.2.1.51). Catalysed by prephenate dehydratase: JL52_07820.
Step 3: Phenylpyruvate <=> L-Phenylalanine. L-Phenylalanine + 2-Oxoglutarate <=> Phenylpyruvate + L-Glutamate (R00694, EC 2.6.1.1, 2.6.1.9). Catalysed by aspartate aminotransferase: JL52_09900; histidinol-phosphate aminotransferase: JL52_10040.

[Tyrosine biosynthesis, chorismate => HPP => tyrosine (module M00025, partly present)]
Step 1: Chorismate <=> Prephenate. Reaction R01715 (JL52_10045, JL52_08155), as in step 1 of module M00024.
Step 2: Prephenate <=> 3-(4-Hydroxyphenyl)pyruvate. Prephenate + NAD+ <=> 3-(4-Hydroxyphenyl)pyruvate + CO2 + NADH + H+ (R01728, EC 1.3.1.12). Catalysed by prephenate dehydrogenase: JL52_10035.
Step 3: 3-(4-Hydroxyphenyl)pyruvate <=> L-Tyrosine. L-Tyrosine + 2-Oxoglutarate <=> 3-(4-Hydroxyphenyl)pyruvate + L-Glutamate (R00734, EC 2.6.1.1, 2.6.1.9). Catalysed by aspartate aminotransferase: JL52_09900; histidinol-phosphate aminotransferase: JL52_10040.

[GABA (gamma-Aminobutyrate) shunt (module M00027, partly present)]
Step 1: L-Glutamate <=> 4-Aminobutanoate. L-Glutamate <=> 4-Aminobutanoate + CO2 (R00261, EC 4.1.1.15). Catalysed by glutamate decarboxylase: JL52_11935, JL52_12360.
Step 2: 4-Aminobutanoate <=> Succinate semialdehyde. Reaction R01648 or R10178. No gene is listed for this step.
Step 3: Succinate semialdehyde <=> Succinate. Succinate semialdehyde + NAD+ + H2O <=> Succinate + NADH + H+ (R00713, EC 1.2.1.16). Catalysed by succinate-semialdehyde dehydrogenase / glutarate-semialdehyde dehydrogenase: gabD (JL52_04590). Alternatively: Succinate semialdehyde + NADP+ + H2O <=> Succinate + NADPH + H+ (R00714, EC 1.2.1.16, 1.2.1.79). Catalysed by succinate-semialdehyde dehydrogenase / glutarate-semialdehyde dehydrogenase: gabD.

[Isoleucine biosynthesis, pyruvate => 2-oxobutanoate (module M00535, partly present)]
Step 1: Pyruvate <=> (R)-2-Methylmalate. Reaction R07399. No gene is listed for this step.
Step 2: (R)-2-Methylmalate <=> 2-Methylmaleate. (R)-2-Methylmalate <=> 2-Methylmaleate + H2O (R03896, EC 4.2.1.35). Catalysed by 3-isopropylmalate/(R)-2-methylmalate dehydratase large subunit: JL52_10365; 3-isopropylmalate/(R)-2-methylmalate dehydratase small subunit: leuD.
Step 3: 2-Methylmaleate <=> D-erythro-3-Methylmalate. 2-Methylmaleate + H2O <=> D-erythro-3-Methylmalate (R03898, EC 4.2.1.35). Catalysed by 3-isopropylmalate/(R)-2-methylmalate dehydratase large subunit: JL52_10365; 3-isopropylmalate/(R)-2-methylmalate dehydratase small subunit: leuD.
Step 4: D-erythro-3-Methylmalate <=> 2-Oxobutanoate. 2-Oxobutanoate + CO2 + NADH + H+ <=> D-erythro-3-Methylmalate + NAD+ (R00994, EC 1.1.1.85). Catalysed by 3-isopropylmalate dehydrogenase: JL52_10360.

[Cysteine biosynthesis, methionine => cysteine (module M00609, partly present)]
Step 1: L-Methionine <=> S-Adenosyl-L-methionine. Orthophosphate + Diphosphate + S-Adenosyl-L-methionine <=> ATP + L-Methionine + H2O (R00177, EC 2.5.1.6). Catalysed by S-adenosylmethionine synthetase: JL52_08575.
Step 2: S-Adenosyl-L-methionine <=> S-Adenosyl-L-homocysteine. Reaction R10404. No gene is listed for this step.
Step 3: S-Adenosyl-L-homocysteine <=> S-Ribosyl-L-homocysteine. S-Adenosyl-L-homocysteine + H2O <=> S-Ribosyl-L-homocysteine + Adenine (R00194, EC 3.2.2.9). Catalysed by adenosylhomocysteine nucleosidase: JL52_07610.
Step 4: S-Ribosyl-L-homocysteine <=> L-Homocysteine. S-Ribosyl-L-homocysteine <=> (S)-4,5-Dihydroxypentane-2,3-dione + L-Homocysteine (R01291, EC 4.4.1.21). Catalysed by S-ribosylhomocysteine lyase: JL52_06560.
